One subsystem of Path2Models BMID000000142760, a genome-scale metabolic model of Mycobacterium massiliense str. GO 06: 11 reactions and 35 genes.
The model assigns no subsystems; reactions are grouped by the KEGG pathway of their KEGG reaction, so a group may be only a fragment of its pathway. Arrows are two-way because the pipeline did not curate directions.

reaction | equation | compartment | EC | gene rule | PMID
(S)-3-Hydroxybutanoyl-CoA:NAD+ oxidoreductase | H(+) + NADH(2-) + acetoacetyl-CoA(4-) <=> (S)-3-hydroxybutanoyl-CoA(4-) + NAD(+) | intracellular | 1.1.1.157, 1.1.1.211, 1.1.1.35 | MYCMA_0437 or MYCMA_0402 or MYCMA_0466 or MYCMA_2279 or MYCMA_2487 | -
(S)-3-Hydroxybutanoyl-CoA hydro-lyase | H2O + crotonoyl-CoA(4-) <=> (S)-3-hydroxybutanoyl-CoA(4-) | intracellular | 4.2.1.-, 4.2.1.116, 4.2.1.17, 4.2.1.55 | MYCMA_0313 or MYCMA_0437 or MYCMA_0508 or MYCMA_0569 or MYCMA_0628 or MYCMA_0630 or MYCMA_1496 or MYCMA_1711 or MYCMA_1847 or MYCMA_1864 or MYCMA_2134 or MYCMA_2135 or MYCMA_2318 or MYCMA_2535 | -
Acetyl-CoA:acetyl-CoA C-acetyltransferase | CoA + acetoacetyl-CoA(4-) <=> 2 acetyl-CoA(4-) | intracellular | 2.3.1.16, 2.3.1.9 | MYCMA_0309 or MYCMA_0318 or MYCMA_0436 or MYCMA_0634 or MYCMA_0790 or MYCMA_2468 | -
R02670 | 2 H(+) + 2 hydrogen peroxide + 2 superoxide + Cinnavalininate <=> 2 3-hydroxyanthranilate + 4 dioxygen | intracellular | 1.11.1.21, 1.11.1.6 | MYCMA_0183 or MYCMA_0950 or MYCMA_1367 or MYCMA_1343 | -
5-Hydroxykynurenamine:oxygen oxidoreductase(deaminating)(flavin-containing) | H2O + 5-hydroxykynurenamine + dioxygen <=> NH4(+) + H2O + hydrogen peroxide + quinoline-4,6-diol | intracellular | 1.4.3.4 | MYCMA_1443 | -
3-Hydroxykynurenamine:oxygen oxidoreductase(deaminating)(flavin-containing) | dioxygen + 3-Hydroxykynurenamine <=> NH4(+) + hydrogen peroxide + quinoline-4,8-diol | intracellular | 1.4.3.4 | MYCMA_1443 | -
5-Hydroxytryptamine:oxygen oxidoreductase(deaminating)(flavin-containing) | H(+) + H2O + serotonin + dioxygen <=> H(+) + (5-hydroxyindol-3-yl)acetaldehyde + NH4(+) + hydrogen peroxide | intracellular | 1.4.3.21, 1.4.3.22, 1.4.3.4 | MYCMA_1443 | -
Tryptamine:oxygen oxidoreductase(deaminating) | H(+) + H2O + dioxygen + tryptaminium <=> H(+) + NH4(+) + hydrogen peroxide + indole-3-acetaldehyde | intracellular | 1.4.3.21, 1.4.3.22, 1.4.3.4 | MYCMA_1443 | -
Indole-3-acetamide amidohydrolase | H2O + indole-3-acetamide <=> NH4(+) + indole-3-acetate | intracellular | 3.5.1.4 | MYCMA_0384 or MYCMA_0915 or MYCMA_1060 | -
L-tryptophan:oxygen 2-oxidoreductase (decarboxylating) | dioxygen + L-tryptophan zwitterion <=> CO(2) + H2O + indole-3-acetamide | intracellular | 1.13.12.3 | MYCMA_0419 | -
Glutaryl-CoA:(acceptor) 2,3-oxidoreductase (decarboxylating) | CO(2) + crotonoyl-CoA(4-) + a reduced electron-transfer flavoprotein <=> Electron-transferring flavoprotein + glutaryl-CoA(5-) | intracellular | 1.3.8.6, 1.3.99.7 | MYCMA_0423 or MYCMA_2545 | -

Genes: MYCMA_0437, MYCMA_0402, MYCMA_0466, MYCMA_2279, MYCMA_2487, MYCMA_0313, MYCMA_0508, MYCMA_0569, MYCMA_0628, MYCMA_0630, MYCMA_1496, MYCMA_1711, MYCMA_1847, MYCMA_1864, MYCMA_2134, MYCMA_2135, MYCMA_2318, MYCMA_2535, MYCMA_0309, MYCMA_0318, MYCMA_0436, MYCMA_0634, MYCMA_0790, MYCMA_2468, MYCMA_0423, MYCMA_2545, MYCMA_0183, MYCMA_0950, MYCMA_1367, MYCMA_1343, MYCMA_1443, MYCMA_0419, MYCMA_0384, MYCMA_0915, MYCMA_1060

Subsystem: Tryptophan metabolism